# Cardiolipin Biosynthesis CL(14:0/18:2(9Z,12Z)/20:2(11Z,14Z)/18:0) (PW202881)

Organism: Homo sapiens
Category: Metabolic

## Summary
Cardiolipin (CL) is an important component of the inner mitochondrial membrane where it constitutes about 20% of the total lipid composition. It is essential for the optimal function of numerous enzymes that are involved in mitochondrial energy metabolism (Wikipedia). Cardiolipin biosynthesis occurs mainly in the mitochondria, but there also exists an alternative synthesis route for CDP-diacylglycerol that takes place in the endoplasmic reticulum. This second route may supplement this pathway. All membrane-localized enzymes are coloured dark green in the image. First, dihydroxyacetone phosphate (or glycerone phosphate) from glycolysis is used by the cytosolic enzyme glycerol-3-phosphate dehydrogenase [NAD(+)] to synthesize sn-glycerol 3-phosphate. Second, the mitochondrial outer membrane enzyme glycerol-3-phosphate acyltransferase esterifies an acyl-group to the sn-1 position of sn-glycerol 3-phosphate to form 1-acyl-sn-glycerol 3-phosphate (lysophosphatidic acid or LPA). Third, the enzyme 1-acyl-sn-glycerol-3-phosphate acyltransferase converts LPA into phosphatidic acid (PA or 1,2-diacyl-sn-glycerol 3-phosphate) by esterifying an acyl-group to the sn-2 position of the glycerol backbone. PA is then transferred to the inner mitochondrial membrane to continue cardiolipin synthesis. Fourth, magnesium-dependent phosphatidate cytidylyltransferase catalyzes the conversion of PA into CDP-diacylglycerol. Fifth, CDP-diacylglycerol--glycerol-3-phosphate 3-phosphatidyltransferase synthesizes phosphatidylglycerophosphate (PGP). Sixth, phosphatidylglycerophosphatase and protein-tyrosine phosphatase dephosphorylates PGP to form phosphatidylglycerol (PG). Last, cardiolipin synthase catalyzes the synthesis of cardiolipin by transferring a phosphatidyl group from a second CDP-diacylglycerol to PG. It requires a divalent metal cation cofactor.

## Proteins
Glycerol-3-phosphate dehydrogenase [NAD(+)], cytoplasmic (GPD1, P21695); 1-Acyl-sn-glycerol-3-phosphate acyltransferase epsilon (AGPAT5, Q9NUQ2); Phosphatidate cytidylyltransferase 2 (CDS2, O95674); CDP-diacylglycerol--glycerol-3-phosphate 3-phosphatidyltransferase, mitochondrial (PGS1, Q32NB8); Phosphatidylglycerophosphatase and protein-tyrosine phosphatase 1 (PTPMT1, Q8WUK0); Cardiolipin synthase (CRLS1, Q9UJA2); Glycerol-3-phosphate acyltransferase

## Genes in the diagram
GPAM

## Metabolites
CDP-DG(14:0/18:2(9Z,12Z)); Coenzyme A; Cytidine monophosphate; Cytidine triphosphate; Dihydroxyacetone phosphate; Glycerol 3-phosphate; Hydrogen Ion; Linoleoyl-CoA; LysoPA(14:0/0:0); NAD; NADH; PA(14:0/18:2(9Z,12Z)); PG(16:0/16:0); PGP(14:0/18:2(9Z,12Z)); Phosphate; Pyrophosphate; Tetradecanoyl-CoA ; Water

## Reactions among these elements
1. Dihydroxyacetone phosphate + NADH => Glycerol 3-phosphate + NAD; catalyst: Glycerol-3-phosphate dehydrogenase [NAD(+)], cytoplasmic (GPD1)
2. CDP-DG(14:0/18:2(9Z,12Z)) + Glycerol 3-phosphate => PGP(14:0/18:2(9Z,12Z)) + Cytidine monophosphate; catalyst: CDP-diacylglycerol--glycerol-3-phosphate 3-phosphatidyltransferase, mitochondrial
3. Tetradecanoyl-CoA  + Glycerol 3-phosphate => Coenzyme A + LysoPA(14:0/0:0); catalyst: Glycerol-3-phosphate acyltransferase (GPAM), glycerol-3-phosphate acyltransferase
4. LysoPA(14:0/0:0) + Linoleoyl-CoA => Coenzyme A + PA(14:0/18:2(9Z,12Z)); catalyst: 1-Acyl-sn-glycerol-3-phosphate acyltransferase epsilon

## References
PMID 16678169, PMID 21173190, PMID 22409430, PMID 16460752